modelPP_Humantransferin (edkerk/pcSecYeastSpecies): Reactions with no subsystem (part 9 of 128)
Organism: Komagataella phaffii GS115
18083 reactions and 849 genes.

1449. r_PAS_chr1-1_0184_peptide_translation
   2638 H2O + 1319 ATP + 1319 GTP + 30 L-Tyrosyl-tRNA(Tyr) + 44 L-Alanyl-tRNA(Ala) + 35 L-Arginyl-tRNA(Arg) + 23 L-Asparaginyl-tRNA(Asn) + 5 L-Cysteinyl-tRNA(Cys) + 21 L-Glutaminyl-tRNA(Gln) + 30 Glycyl-tRNA(Gly) + 20 L-Histidyl-tRNA(His) + 40 L-Isoleucyl-tRNA(Ile) + 53 L-Leucyl-tRNA(Leu) + 42 L-Lysine-tRNA (Lys) + 14 L-Methionyl-tRNA (Met) + 41 L-Phenylalanyl-tRNA(Phe) + 35 L-Prolyl-tRNA(Pro) + 55 L-Seryl-tRNA(Ser) + 32 L-Threonyl-tRNA(Thr) + 6 L-Tryptophanyl-tRNA(Trp) + 36 L-Valyl-tRNA(Val) + 55 L-Aspartyl-tRNA(Asp) + 42 L-Glutamyl-tRNA(Glu) → 2638 H+ + 2638 Phosphate + 1319 ADP + 1319 GDP + 30 tRNA(Tyr) + 44 tRNA(Ala) + 35 tRNA(Arg) + 23 tRNA(Asn) + 5 tRNA(Cys) + 21 tRNA(Gln) + 30 tRNA(Gly) + 20 tRNA(His) + 40 tRNA(Ile) + 53 tRNA(Leu) + 42 tRNA(Lys) + 14 tRNA(Met) + 41 tRNA(Phe) + 35 tRNA(Pro) + 55 tRNA(Ser) + 32 tRNA(Thr) + 6 tRNA(Trp) + 36 tRNA(Val) + 55 tRNA(Asp) + 42 tRNA (Glu) + PAS_chr1-1_0184_peptide  (cytoplasm)

1450. PAS_chr1-1_0184 folding into c (PAS_chr1-1_0184_folding_c)
   PAS_chr1-1_0184_peptide → PAS_chr1-1_0184_folding  (cytoplasm)

1451. GLUCYS_no_1_fwd_complex_formation
   PAS_chr1-1_0184_folding → GLUCYS_no_1_fwd_complex  (cytoplasm)

1452. PAS_chr1-1_0184 Misfolding (PAS_chr1-1_0184_misfold_c)
   PAS_chr1-1_0184_folding → PAS_chr1-1_0184_misfolding  (cytoplasm)

1453. PAS_chr1-1_0184 Misfolding (PAS_chr1-1_0184_degradation_misfolding_c)
   PAS_chr1-1_0184_misfolding → PAS_chr1-1_0184_subunit  (cytoplasm)

1454. r_PAS_chr1-1_0184_subunit_degradation
   855 H2O + 855 ATP + PAS_chr1-1_0184_subunit → 855 H+ + 855 Phosphate + 21 L-Glutamine + 42 L-Glutamate + 855 ADP + 14 L-Methionine + 55 L-Serine + 44 L-Alanine + 55 L-Aspartate + 30 Glycine + 23 L-Asparagine + 35 L-Arginine + 6 L-Tryptophan + 41 L-Phenylalanine + 42 L-Lysine + 30 L-Tyrosine + 32 L-Threonine + 5 L-Cysteine + 53 L-Leucine + 20 L-Histidine + 36 L-Valine + 35 L-Proline + 40 L-Isoleucine  (cytoplasm)

1455. r_PAS_chr1-1_0191_peptide_translation
   826 H2O + 413 ATP + 413 GTP + 3 L-Tyrosyl-tRNA(Tyr) + 17 L-Alanyl-tRNA(Ala) + 6 L-Arginyl-tRNA(Arg) + 13 L-Asparaginyl-tRNA(Asn) + 8 L-Glutaminyl-tRNA(Gln) + 13 Glycyl-tRNA(Gly) + L-Histidyl-tRNA(His) + 9 L-Isoleucyl-tRNA(Ile) + 27 L-Leucyl-tRNA(Leu) + 15 L-Lysine-tRNA (Lys) + 3 L-Methionyl-tRNA (Met) + 6 L-Phenylalanyl-tRNA(Phe) + 5 L-Prolyl-tRNA(Pro) + 22 L-Seryl-tRNA(Ser) + 18 L-Threonyl-tRNA(Thr) + 22 L-Valyl-tRNA(Val) + 12 L-Aspartyl-tRNA(Asp) + 6 L-Glutamyl-tRNA(Glu) → 826 H+ + 826 Phosphate + 413 ADP + 413 GDP + 3 tRNA(Tyr) + 17 tRNA(Ala) + 6 tRNA(Arg) + 13 tRNA(Asn) + 8 tRNA(Gln) + 13 tRNA(Gly) + tRNA(His) + 9 tRNA(Ile) + 27 tRNA(Leu) + 15 tRNA(Lys) + 3 tRNA(Met) + 6 tRNA(Phe) + 5 tRNA(Pro) + 22 tRNA(Ser) + 18 tRNA(Thr) + 22 tRNA(Val) + 12 tRNA(Asp) + 6 tRNA (Glu) + PAS_chr1-1_0191_peptide  (cytoplasm)

1456. r_PAS_chr1-1_0195_peptide_translation
   1170 H2O + 585 ATP + 585 GTP + 7 L-Tyrosyl-tRNA(Tyr) + 30 L-Alanyl-tRNA(Ala) + 19 L-Arginyl-tRNA(Arg) + 12 L-Asparaginyl-tRNA(Asn) + 22 L-Glutaminyl-tRNA(Gln) + 14 Glycyl-tRNA(Gly) + 2 L-Histidyl-tRNA(His) + 15 L-Isoleucyl-tRNA(Ile) + 22 L-Leucyl-tRNA(Leu) + 26 L-Lysine-tRNA (Lys) + 7 L-Methionyl-tRNA (Met) + 10 L-Phenylalanyl-tRNA(Phe) + 5 L-Prolyl-tRNA(Pro) + 15 L-Seryl-tRNA(Ser) + 17 L-Threonyl-tRNA(Thr) + 19 L-Valyl-tRNA(Val) + 18 L-Aspartyl-tRNA(Asp) + 32 L-Glutamyl-tRNA(Glu) → 1170 H+ + 1170 Phosphate + 585 ADP + 585 GDP + 7 tRNA(Tyr) + 30 tRNA(Ala) + 19 tRNA(Arg) + 12 tRNA(Asn) + 22 tRNA(Gln) + 14 tRNA(Gly) + 2 tRNA(His) + 15 tRNA(Ile) + 22 tRNA(Leu) + 26 tRNA(Lys) + 7 tRNA(Met) + 10 tRNA(Phe) + 5 tRNA(Pro) + 15 tRNA(Ser) + 17 tRNA(Thr) + 19 tRNA(Val) + 18 tRNA(Asp) + 32 tRNA (Glu) + PAS_chr1-1_0195_peptide  (cytoplasm)

1457. PAS_chr1-1_0195 folding into c (PAS_chr1-1_0195_folding_c)
   PAS_chr1-1_0195_peptide → PAS_chr1-1_0195_folding  (cytoplasm)

1458. PAS_chr1-1_0195 Misfolding (PAS_chr1-1_0195_misfold_c)
   PAS_chr1-1_0195_folding → PAS_chr1-1_0195_misfolding  (cytoplasm)

1459. PAS_chr1-1_0195 Misfolding (PAS_chr1-1_0195_degradation_misfolding_c)
   PAS_chr1-1_0195_misfolding → PAS_chr1-1_0195_subunit  (cytoplasm)

1460. r_PAS_chr1-1_0195_subunit_degradation
   378 H2O + 378 ATP + PAS_chr1-1_0195_subunit → 378 H+ + 378 Phosphate + 22 L-Glutamine + 32 L-Glutamate + 378 ADP + 7 L-Methionine + 15 L-Serine + 30 L-Alanine + 18 L-Aspartate + 14 Glycine + 12 L-Asparagine + 19 L-Arginine + 10 L-Phenylalanine + 26 L-Lysine + 7 L-Tyrosine + 17 L-Threonine + 22 L-Leucine + 2 L-Histidine + 19 L-Valine + 5 L-Proline + 15 L-Isoleucine  (cytoplasm)

1461. r_PAS_chr1-1_0200_peptide_translation
   1710 H2O + 855 ATP + 855 GTP + 18 L-Tyrosyl-tRNA(Tyr) + 23 L-Alanyl-tRNA(Ala) + 18 L-Arginyl-tRNA(Arg) + 25 L-Asparaginyl-tRNA(Asn) + 3 L-Cysteinyl-tRNA(Cys) + 17 L-Glutaminyl-tRNA(Gln) + 26 Glycyl-tRNA(Gly) + 7 L-Histidyl-tRNA(His) + 24 L-Isoleucyl-tRNA(Ile) + 50 L-Leucyl-tRNA(Leu) + 32 L-Lysine-tRNA (Lys) + 7 L-Methionyl-tRNA (Met) + 13 L-Phenylalanyl-tRNA(Phe) + 20 L-Prolyl-tRNA(Pro) + 37 L-Seryl-tRNA(Ser) + 18 L-Threonyl-tRNA(Thr) + 5 L-Tryptophanyl-tRNA(Trp) + 33 L-Valyl-tRNA(Val) + 25 L-Aspartyl-tRNA(Asp) + 26 L-Glutamyl-tRNA(Glu) → 1710 H+ + 1710 Phosphate + 855 ADP + 855 GDP + 18 tRNA(Tyr) + 23 tRNA(Ala) + 18 tRNA(Arg) + 25 tRNA(Asn) + 3 tRNA(Cys) + 17 tRNA(Gln) + 26 tRNA(Gly) + 7 tRNA(His) + 24 tRNA(Ile) + 50 tRNA(Leu) + 32 tRNA(Lys) + 7 tRNA(Met) + 13 tRNA(Phe) + 20 tRNA(Pro) + 37 tRNA(Ser) + 18 tRNA(Thr) + 5 tRNA(Trp) + 33 tRNA(Val) + 25 tRNA(Asp) + 26 tRNA (Glu) + PAS_chr1-1_0200_peptide  (cytoplasm)

1462. r_PAS_chr1-1_0202_peptide_translation
   1822 H2O + 911 ATP + 911 GTP + 21 L-Tyrosyl-tRNA(Tyr) + 26 L-Alanyl-tRNA(Ala) + 24 L-Arginyl-tRNA(Arg) + 24 L-Asparaginyl-tRNA(Asn) + 4 L-Cysteinyl-tRNA(Cys) + 18 L-Glutaminyl-tRNA(Gln) + 23 Glycyl-tRNA(Gly) + 17 L-Histidyl-tRNA(His) + 31 L-Isoleucyl-tRNA(Ile) + 45 L-Leucyl-tRNA(Leu) + 21 L-Lysine-tRNA (Lys) + 12 L-Methionyl-tRNA (Met) + 16 L-Phenylalanyl-tRNA(Phe) + 26 L-Prolyl-tRNA(Pro) + 35 L-Seryl-tRNA(Ser) + 22 L-Threonyl-tRNA(Thr) + 4 L-Tryptophanyl-tRNA(Trp) + 26 L-Valyl-tRNA(Val) + 31 L-Aspartyl-tRNA(Asp) + 29 L-Glutamyl-tRNA(Glu) → 1822 H+ + 1822 Phosphate + 911 ADP + 911 GDP + 21 tRNA(Tyr) + 26 tRNA(Ala) + 24 tRNA(Arg) + 24 tRNA(Asn) + 4 tRNA(Cys) + 18 tRNA(Gln) + 23 tRNA(Gly) + 17 tRNA(His) + 31 tRNA(Ile) + 45 tRNA(Leu) + 21 tRNA(Lys) + 12 tRNA(Met) + 16 tRNA(Phe) + 26 tRNA(Pro) + 35 tRNA(Ser) + 22 tRNA(Thr) + 4 tRNA(Trp) + 26 tRNA(Val) + 31 tRNA(Asp) + 29 tRNA (Glu) + PAS_chr1-1_0202_peptide  (cytoplasm)

1463. r_PAS_chr1-1_0203_peptide_translation
   2378 H2O + 1189 ATP + 1189 GTP + 20 L-Tyrosyl-tRNA(Tyr) + 50 L-Alanyl-tRNA(Ala) + 20 L-Arginyl-tRNA(Arg) + 16 L-Asparaginyl-tRNA(Asn) + 7 L-Cysteinyl-tRNA(Cys) + 14 L-Glutaminyl-tRNA(Gln) + 48 Glycyl-tRNA(Gly) + 8 L-Histidyl-tRNA(His) + 44 L-Isoleucyl-tRNA(Ile) + 60 L-Leucyl-tRNA(Leu) + 26 L-Lysine-tRNA (Lys) + 15 L-Methionyl-tRNA (Met) + 44 L-Phenylalanyl-tRNA(Phe) + 22 L-Prolyl-tRNA(Pro) + 52 L-Seryl-tRNA(Ser) + 38 L-Threonyl-tRNA(Thr) + 13 L-Tryptophanyl-tRNA(Trp) + 49 L-Valyl-tRNA(Val) + 23 L-Aspartyl-tRNA(Asp) + 25 L-Glutamyl-tRNA(Glu) → 2378 H+ + 2378 Phosphate + 1189 ADP + 1189 GDP + 20 tRNA(Tyr) + 50 tRNA(Ala) + 20 tRNA(Arg) + 16 tRNA(Asn) + 7 tRNA(Cys) + 14 tRNA(Gln) + 48 tRNA(Gly) + 8 tRNA(His) + 44 tRNA(Ile) + 60 tRNA(Leu) + 26 tRNA(Lys) + 15 tRNA(Met) + 44 tRNA(Phe) + 22 tRNA(Pro) + 52 tRNA(Ser) + 38 tRNA(Thr) + 13 tRNA(Trp) + 49 tRNA(Val) + 23 tRNA(Asp) + 25 tRNA (Glu) + PAS_chr1-1_0203_peptide  (cytoplasm)

1464. PAS_chr1-1_0203_Post_translation_PSTA_sec_RAC_complex
   PAS_chr1-1_0203_peptide → PAS_chr1-1_0203_translocate_1  (cytoplasm)

1465. PAS_chr1-1_0203_Post_translation_PSTA_sec_Ssa1_Ydj1_Snl1_complex
   H2O + ATP + PAS_chr1-1_0203_translocate_1 → H+ + Phosphate + ADP + PAS_chr1-1_0203_translocate_2  (cytoplasm)

1466. PAS_chr1-1_0203_Post_translation_PSTA_sec_SEC61SEC63C_complex
   PAS_chr1-1_0203_translocate_2 → PAS_chr1-1_0203_translocate_3  (cytoplasm)

1467. r_PAS_chr1-1_0212_peptide_translation
   1486 H2O + 743 ATP + 743 GTP + 13 L-Tyrosyl-tRNA(Tyr) + 16 L-Alanyl-tRNA(Ala) + 11 L-Arginyl-tRNA(Arg) + 15 L-Asparaginyl-tRNA(Asn) + 4 L-Cysteinyl-tRNA(Cys) + 12 L-Glutaminyl-tRNA(Gln) + 26 Glycyl-tRNA(Gly) + 12 L-Histidyl-tRNA(His) + 22 L-Isoleucyl-tRNA(Ile) + 47 L-Leucyl-tRNA(Leu) + 27 L-Lysine-tRNA (Lys) + 7 L-Methionyl-tRNA (Met) + 19 L-Phenylalanyl-tRNA(Phe) + 23 L-Prolyl-tRNA(Pro) + 41 L-Seryl-tRNA(Ser) + 20 L-Threonyl-tRNA(Thr) + L-Tryptophanyl-tRNA(Trp) + 23 L-Valyl-tRNA(Val) + 19 L-Aspartyl-tRNA(Asp) + 13 L-Glutamyl-tRNA(Glu) → 1486 H+ + 1486 Phosphate + 743 ADP + 743 GDP + 13 tRNA(Tyr) + 16 tRNA(Ala) + 11 tRNA(Arg) + 15 tRNA(Asn) + 4 tRNA(Cys) + 12 tRNA(Gln) + 26 tRNA(Gly) + 12 tRNA(His) + 22 tRNA(Ile) + 47 tRNA(Leu) + 27 tRNA(Lys) + 7 tRNA(Met) + 19 tRNA(Phe) + 23 tRNA(Pro) + 41 tRNA(Ser) + 20 tRNA(Thr) + tRNA(Trp) + 23 tRNA(Val) + 19 tRNA(Asp) + 13 tRNA (Glu) + PAS_chr1-1_0212_peptide  (cytoplasm)

1468. r_PAS_chr1-1_0215_peptide_translation
   3222 H2O + 1611 ATP + 1611 GTP + 27 L-Tyrosyl-tRNA(Tyr) + 39 L-Alanyl-tRNA(Ala) + 32 L-Arginyl-tRNA(Arg) + 42 L-Asparaginyl-tRNA(Asn) + 6 L-Cysteinyl-tRNA(Cys) + 27 L-Glutaminyl-tRNA(Gln) + 49 Glycyl-tRNA(Gly) + 23 L-Histidyl-tRNA(His) + 48 L-Isoleucyl-tRNA(Ile) + 93 L-Leucyl-tRNA(Leu) + 47 L-Lysine-tRNA (Lys) + 14 L-Methionyl-tRNA (Met) + 44 L-Phenylalanyl-tRNA(Phe) + 42 L-Prolyl-tRNA(Pro) + 62 L-Seryl-tRNA(Ser) + 27 L-Threonyl-tRNA(Thr) + 17 L-Tryptophanyl-tRNA(Trp) + 44 L-Valyl-tRNA(Val) + 63 L-Aspartyl-tRNA(Asp) + 59 L-Glutamyl-tRNA(Glu) → 3222 H+ + 3222 Phosphate + 1611 ADP + 1611 GDP + 27 tRNA(Tyr) + 39 tRNA(Ala) + 32 tRNA(Arg) + 42 tRNA(Asn) + 6 tRNA(Cys) + 27 tRNA(Gln) + 49 tRNA(Gly) + 23 tRNA(His) + 48 tRNA(Ile) + 93 tRNA(Leu) + 47 tRNA(Lys) + 14 tRNA(Met) + 44 tRNA(Phe) + 42 tRNA(Pro) + 62 tRNA(Ser) + 27 tRNA(Thr) + 17 tRNA(Trp) + 44 tRNA(Val) + 63 tRNA(Asp) + 59 tRNA (Glu) + PAS_chr1-1_0215_peptide  (cytoplasm)

1469. PAS_chr1-1_0215_Post_translation_PSTA_sec_RAC_complex
   PAS_chr1-1_0215_peptide → PAS_chr1-1_0215_translocate_1  (cytoplasm)

1470. PAS_chr1-1_0215_Post_translation_PSTA_sec_Ssa1_Ydj1_Snl1_complex
   H2O + ATP + PAS_chr1-1_0215_translocate_1 → H+ + Phosphate + ADP + PAS_chr1-1_0215_translocate_2  (cytoplasm)

1471. PAS_chr1-1_0215_Post_translation_PSTA_sec_SEC61SEC63C_complex
   PAS_chr1-1_0215_translocate_2 → PAS_chr1-1_0215_translocate_3  (cytoplasm)

1472. r_PAS_chr1-1_0220_peptide_translation
   6558 H2O + 3279 ATP + 3279 GTP + 62 L-Tyrosyl-tRNA(Tyr) + 111 L-Alanyl-tRNA(Ala) + 78 L-Arginyl-tRNA(Arg) + 76 L-Asparaginyl-tRNA(Asn) + 15 L-Cysteinyl-tRNA(Cys) + 51 L-Glutaminyl-tRNA(Gln) + 92 Glycyl-tRNA(Gly) + 16 L-Histidyl-tRNA(His) + 133 L-Isoleucyl-tRNA(Ile) + 182 L-Leucyl-tRNA(Leu) + 85 L-Lysine-tRNA (Lys) + 31 L-Methionyl-tRNA (Met) + 90 L-Phenylalanyl-tRNA(Phe) + 58 L-Prolyl-tRNA(Pro) + 155 L-Seryl-tRNA(Ser) + 85 L-Threonyl-tRNA(Thr) + 25 L-Tryptophanyl-tRNA(Trp) + 110 L-Valyl-tRNA(Val) + 94 L-Aspartyl-tRNA(Asp) + 90 L-Glutamyl-tRNA(Glu) → 6558 H+ + 6558 Phosphate + 3279 ADP + 3279 GDP + 62 tRNA(Tyr) + 111 tRNA(Ala) + 78 tRNA(Arg) + 76 tRNA(Asn) + 15 tRNA(Cys) + 51 tRNA(Gln) + 92 tRNA(Gly) + 16 tRNA(His) + 133 tRNA(Ile) + 182 tRNA(Leu) + 85 tRNA(Lys) + 31 tRNA(Met) + 90 tRNA(Phe) + 58 tRNA(Pro) + 155 tRNA(Ser) + 85 tRNA(Thr) + 25 tRNA(Trp) + 110 tRNA(Val) + 94 tRNA(Asp) + 90 tRNA (Glu) + PAS_chr1-1_0220_peptide  (cytoplasm)

1473. PAS_chr1-1_0220_Post_translation_PSTA_sec_RAC_complex
   PAS_chr1-1_0220_peptide → PAS_chr1-1_0220_translocate_1  (cytoplasm)

1474. PAS_chr1-1_0220_Post_translation_PSTA_sec_Ssa1_Ydj1_Snl1_complex
   H2O + ATP + PAS_chr1-1_0220_translocate_1 → H+ + Phosphate + ADP + PAS_chr1-1_0220_translocate_2  (cytoplasm)

1475. PAS_chr1-1_0220_Post_translation_PSTA_sec_SEC61SEC63C_complex
   PAS_chr1-1_0220_translocate_2 → PAS_chr1-1_0220_translocate_3  (cytoplasm)

1476. r_PAS_chr1-1_0221_peptide_translation
   2262 H2O + 1131 ATP + 1131 GTP + 23 L-Tyrosyl-tRNA(Tyr) + 29 L-Alanyl-tRNA(Ala) + 18 L-Arginyl-tRNA(Arg) + 20 L-Asparaginyl-tRNA(Asn) + 3 L-Cysteinyl-tRNA(Cys) + 13 L-Glutaminyl-tRNA(Gln) + 44 Glycyl-tRNA(Gly) + 10 L-Histidyl-tRNA(His) + 59 L-Isoleucyl-tRNA(Ile) + 70 L-Leucyl-tRNA(Leu) + 21 L-Lysine-tRNA (Lys) + 11 L-Methionyl-tRNA (Met) + 45 L-Phenylalanyl-tRNA(Phe) + 28 L-Prolyl-tRNA(Pro) + 54 L-Seryl-tRNA(Ser) + 17 L-Threonyl-tRNA(Thr) + 8 L-Tryptophanyl-tRNA(Trp) + 48 L-Valyl-tRNA(Val) + 17 L-Aspartyl-tRNA(Asp) + 27 L-Glutamyl-tRNA(Glu) → 2262 H+ + 2262 Phosphate + 1131 ADP + 1131 GDP + 23 tRNA(Tyr) + 29 tRNA(Ala) + 18 tRNA(Arg) + 20 tRNA(Asn) + 3 tRNA(Cys) + 13 tRNA(Gln) + 44 tRNA(Gly) + 10 tRNA(His) + 59 tRNA(Ile) + 70 tRNA(Leu) + 21 tRNA(Lys) + 11 tRNA(Met) + 45 tRNA(Phe) + 28 tRNA(Pro) + 54 tRNA(Ser) + 17 tRNA(Thr) + 8 tRNA(Trp) + 48 tRNA(Val) + 17 tRNA(Asp) + 27 tRNA (Glu) + PAS_chr1-1_0221_peptide  (cytoplasm)

1477. r_PAS_chr1-1_0233_peptide_translation
   1754 H2O + 877 ATP + 877 GTP + 14 L-Tyrosyl-tRNA(Tyr) + 31 L-Alanyl-tRNA(Ala) + 19 L-Arginyl-tRNA(Arg) + 16 L-Asparaginyl-tRNA(Asn) + L-Cysteinyl-tRNA(Cys) + 17 L-Glutaminyl-tRNA(Gln) + 35 Glycyl-tRNA(Gly) + 8 L-Histidyl-tRNA(His) + 34 L-Isoleucyl-tRNA(Ile) + 38 L-Leucyl-tRNA(Leu) + 35 L-Lysine-tRNA (Lys) + 12 L-Methionyl-tRNA (Met) + 17 L-Phenylalanyl-tRNA(Phe) + 15 L-Prolyl-tRNA(Pro) + 28 L-Seryl-tRNA(Ser) + 30 L-Threonyl-tRNA(Thr) + 5 L-Tryptophanyl-tRNA(Trp) + 30 L-Valyl-tRNA(Val) + 30 L-Aspartyl-tRNA(Asp) + 23 L-Glutamyl-tRNA(Glu) → 1754 H+ + 1754 Phosphate + 877 ADP + 877 GDP + 14 tRNA(Tyr) + 31 tRNA(Ala) + 19 tRNA(Arg) + 16 tRNA(Asn) + tRNA(Cys) + 17 tRNA(Gln) + 35 tRNA(Gly) + 8 tRNA(His) + 34 tRNA(Ile) + 38 tRNA(Leu) + 35 tRNA(Lys) + 12 tRNA(Met) + 17 tRNA(Phe) + 15 tRNA(Pro) + 28 tRNA(Ser) + 30 tRNA(Thr) + 5 tRNA(Trp) + 30 tRNA(Val) + 30 tRNA(Asp) + 23 tRNA (Glu) + PAS_chr1-1_0233_peptide  (cytoplasm)

1478. r_PAS_chr1-1_0241_peptide_translation
   2030 H2O + 1015 ATP + 1015 GTP + 18 L-Tyrosyl-tRNA(Tyr) + 26 L-Alanyl-tRNA(Ala) + 26 L-Arginyl-tRNA(Arg) + 26 L-Asparaginyl-tRNA(Asn) + 4 L-Cysteinyl-tRNA(Cys) + 12 L-Glutaminyl-tRNA(Gln) + 24 Glycyl-tRNA(Gly) + 15 L-Histidyl-tRNA(His) + 28 L-Isoleucyl-tRNA(Ile) + 59 L-Leucyl-tRNA(Leu) + 44 L-Lysine-tRNA (Lys) + 7 L-Methionyl-tRNA (Met) + 25 L-Phenylalanyl-tRNA(Phe) + 28 L-Prolyl-tRNA(Pro) + 39 L-Seryl-tRNA(Ser) + 27 L-Threonyl-tRNA(Thr) + 5 L-Tryptophanyl-tRNA(Trp) + 31 L-Valyl-tRNA(Val) + 27 L-Aspartyl-tRNA(Asp) + 36 L-Glutamyl-tRNA(Glu) → 2030 H+ + 2030 Phosphate + 1015 ADP + 1015 GDP + 18 tRNA(Tyr) + 26 tRNA(Ala) + 26 tRNA(Arg) + 26 tRNA(Asn) + 4 tRNA(Cys) + 12 tRNA(Gln) + 24 tRNA(Gly) + 15 tRNA(His) + 28 tRNA(Ile) + 59 tRNA(Leu) + 44 tRNA(Lys) + 7 tRNA(Met) + 25 tRNA(Phe) + 28 tRNA(Pro) + 39 tRNA(Ser) + 27 tRNA(Thr) + 5 tRNA(Trp) + 31 tRNA(Val) + 27 tRNA(Asp) + 36 tRNA (Glu) + PAS_chr1-1_0241_peptide  (cytoplasm)

1479. r_PAS_chr1-1_0243_peptide_translation
   1102 H2O + 551 ATP + 551 GTP + 9 L-Tyrosyl-tRNA(Tyr) + 5 L-Alanyl-tRNA(Ala) + 10 L-Arginyl-tRNA(Arg) + 15 L-Asparaginyl-tRNA(Asn) + 6 L-Cysteinyl-tRNA(Cys) + 17 L-Glutaminyl-tRNA(Gln) + 20 Glycyl-tRNA(Gly) + 8 L-Histidyl-tRNA(His) + 21 L-Isoleucyl-tRNA(Ile) + 29 L-Leucyl-tRNA(Leu) + 18 L-Lysine-tRNA (Lys) + 5 L-Methionyl-tRNA (Met) + 9 L-Phenylalanyl-tRNA(Phe) + 12 L-Prolyl-tRNA(Pro) + 28 L-Seryl-tRNA(Ser) + 21 L-Threonyl-tRNA(Thr) + L-Tryptophanyl-tRNA(Trp) + 15 L-Valyl-tRNA(Val) + 9 L-Aspartyl-tRNA(Asp) + 17 L-Glutamyl-tRNA(Glu) → 1102 H+ + 1102 Phosphate + 551 ADP + 551 GDP + 9 tRNA(Tyr) + 5 tRNA(Ala) + 10 tRNA(Arg) + 15 tRNA(Asn) + 6 tRNA(Cys) + 17 tRNA(Gln) + 20 tRNA(Gly) + 8 tRNA(His) + 21 tRNA(Ile) + 29 tRNA(Leu) + 18 tRNA(Lys) + 5 tRNA(Met) + 9 tRNA(Phe) + 12 tRNA(Pro) + 28 tRNA(Ser) + 21 tRNA(Thr) + tRNA(Trp) + 15 tRNA(Val) + 9 tRNA(Asp) + 17 tRNA (Glu) + PAS_chr1-1_0243_peptide  (cytoplasm)

1480. r_PAS_chr1-1_0259_peptide_translation
   814 H2O + 407 ATP + 407 GTP + 10 L-Tyrosyl-tRNA(Tyr) + 8 L-Alanyl-tRNA(Ala) + 6 L-Arginyl-tRNA(Arg) + 21 L-Asparaginyl-tRNA(Asn) + 5 L-Glutaminyl-tRNA(Gln) + 7 Glycyl-tRNA(Gly) + L-Histidyl-tRNA(His) + 7 L-Isoleucyl-tRNA(Ile) + 18 L-Leucyl-tRNA(Leu) + 25 L-Lysine-tRNA (Lys) + 5 L-Methionyl-tRNA (Met) + 11 L-Phenylalanyl-tRNA(Phe) + 7 L-Prolyl-tRNA(Pro) + 5 L-Seryl-tRNA(Ser) + L-Threonyl-tRNA(Thr) + 10 L-Valyl-tRNA(Val) + 34 L-Aspartyl-tRNA(Asp) + 22 L-Glutamyl-tRNA(Glu) → 814 H+ + 814 Phosphate + 407 ADP + 407 GDP + 10 tRNA(Tyr) + 8 tRNA(Ala) + 6 tRNA(Arg) + 21 tRNA(Asn) + 5 tRNA(Gln) + 7 tRNA(Gly) + tRNA(His) + 7 tRNA(Ile) + 18 tRNA(Leu) + 25 tRNA(Lys) + 5 tRNA(Met) + 11 tRNA(Phe) + 7 tRNA(Pro) + 5 tRNA(Ser) + tRNA(Thr) + 10 tRNA(Val) + 34 tRNA(Asp) + 22 tRNA (Glu) + PAS_chr1-1_0259_peptide  (cytoplasm)

1481. r_PAS_chr1-1_0262_peptide_translation
   870 H2O + 435 ATP + 435 GTP + 9 L-Tyrosyl-tRNA(Tyr) + 9 L-Alanyl-tRNA(Ala) + 14 L-Arginyl-tRNA(Arg) + 8 L-Asparaginyl-tRNA(Asn) + 4 L-Cysteinyl-tRNA(Cys) + 9 L-Glutaminyl-tRNA(Gln) + 19 Glycyl-tRNA(Gly) + L-Histidyl-tRNA(His) + 16 L-Isoleucyl-tRNA(Ile) + 22 L-Leucyl-tRNA(Leu) + 15 L-Lysine-tRNA (Lys) + 8 L-Methionyl-tRNA (Met) + 11 L-Phenylalanyl-tRNA(Phe) + 9 L-Prolyl-tRNA(Pro) + 10 L-Seryl-tRNA(Ser) + 10 L-Threonyl-tRNA(Thr) + 16 L-Valyl-tRNA(Val) + 13 L-Aspartyl-tRNA(Asp) + 14 L-Glutamyl-tRNA(Glu) → 870 H+ + 870 Phosphate + 435 ADP + 435 GDP + 9 tRNA(Tyr) + 9 tRNA(Ala) + 14 tRNA(Arg) + 8 tRNA(Asn) + 4 tRNA(Cys) + 9 tRNA(Gln) + 19 tRNA(Gly) + tRNA(His) + 16 tRNA(Ile) + 22 tRNA(Leu) + 15 tRNA(Lys) + 8 tRNA(Met) + 11 tRNA(Phe) + 9 tRNA(Pro) + 10 tRNA(Ser) + 10 tRNA(Thr) + 16 tRNA(Val) + 13 tRNA(Asp) + 14 tRNA (Glu) + PAS_chr1-1_0262_peptide  (cytoplasm)

1482. PAS_chr1-1_0262 folding into c (PAS_chr1-1_0262_folding_c)
   PAS_chr1-1_0262_peptide → PAS_chr1-1_0262_folding  (cytoplasm)

1483. UPPRT_no_1_fwd_complex_formation
   PAS_chr1-1_0262_folding → UPPRT_no_1_fwd_complex  (cytoplasm)

1484. PAS_chr1-1_0262 Misfolding (PAS_chr1-1_0262_misfold_c)
   PAS_chr1-1_0262_folding → PAS_chr1-1_0262_misfolding  (cytoplasm)

1485. PAS_chr1-1_0262 Misfolding (PAS_chr1-1_0262_degradation_misfolding_c)
   PAS_chr1-1_0262_misfolding → PAS_chr1-1_0262_subunit  (cytoplasm)

1486. r_PAS_chr1-1_0262_subunit_degradation
   280 H2O + 280 ATP + PAS_chr1-1_0262_subunit → 280 H+ + 280 Phosphate + 9 L-Glutamine + 14 L-Glutamate + 280 ADP + 8 L-Methionine + 10 L-Serine + 9 L-Alanine + 13 L-Aspartate + 19 Glycine + 8 L-Asparagine + 14 L-Arginine + 11 L-Phenylalanine + 15 L-Lysine + 9 L-Tyrosine + 10 L-Threonine + 4 L-Cysteine + 22 L-Leucine + L-Histidine + 16 L-Valine + 9 L-Proline + 16 L-Isoleucine  (cytoplasm)

1487. r_PAS_chr1-1_0266_peptide_translation
   3954 H2O + 1977 ATP + 1977 GTP + 36 L-Tyrosyl-tRNA(Tyr) + 59 L-Alanyl-tRNA(Ala) + 39 L-Arginyl-tRNA(Arg) + 43 L-Asparaginyl-tRNA(Asn) + 9 L-Cysteinyl-tRNA(Cys) + 31 L-Glutaminyl-tRNA(Gln) + 72 Glycyl-tRNA(Gly) + 30 L-Histidyl-tRNA(His) + 70 L-Isoleucyl-tRNA(Ile) + 106 L-Leucyl-tRNA(Leu) + 33 L-Lysine-tRNA (Lys) + 27 L-Methionyl-tRNA (Met) + 61 L-Phenylalanyl-tRNA(Phe) + 42 L-Prolyl-tRNA(Pro) + 100 L-Seryl-tRNA(Ser) + 45 L-Threonyl-tRNA(Thr) + 11 L-Tryptophanyl-tRNA(Trp) + 86 L-Valyl-tRNA(Val) + 33 L-Aspartyl-tRNA(Asp) + 55 L-Glutamyl-tRNA(Glu) → 3954 H+ + 3954 Phosphate + 1977 ADP + 1977 GDP + 36 tRNA(Tyr) + 59 tRNA(Ala) + 39 tRNA(Arg) + 43 tRNA(Asn) + 9 tRNA(Cys) + 31 tRNA(Gln) + 72 tRNA(Gly) + 30 tRNA(His) + 70 tRNA(Ile) + 106 tRNA(Leu) + 33 tRNA(Lys) + 27 tRNA(Met) + 61 tRNA(Phe) + 42 tRNA(Pro) + 100 tRNA(Ser) + 45 tRNA(Thr) + 11 tRNA(Trp) + 86 tRNA(Val) + 33 tRNA(Asp) + 55 tRNA (Glu) + PAS_chr1-1_0266_peptide  (cytoplasm)

1488. r_PAS_chr1-1_0275_peptide_translation
   934 H2O + 467 ATP + 467 GTP + 4 L-Tyrosyl-tRNA(Tyr) + 12 L-Alanyl-tRNA(Ala) + 10 L-Arginyl-tRNA(Arg) + 8 L-Asparaginyl-tRNA(Asn) + 5 L-Cysteinyl-tRNA(Cys) + 10 L-Glutaminyl-tRNA(Gln) + 21 Glycyl-tRNA(Gly) + 2 L-Histidyl-tRNA(His) + 14 L-Isoleucyl-tRNA(Ile) + 16 L-Leucyl-tRNA(Leu) + 17 L-Lysine-tRNA (Lys) + 6 L-Methionyl-tRNA (Met) + 6 L-Phenylalanyl-tRNA(Phe) + 9 L-Prolyl-tRNA(Pro) + 23 L-Seryl-tRNA(Ser) + 12 L-Threonyl-tRNA(Thr) + 3 L-Tryptophanyl-tRNA(Trp) + 29 L-Valyl-tRNA(Val) + 13 L-Aspartyl-tRNA(Asp) + 13 L-Glutamyl-tRNA(Glu) → 934 H+ + 934 Phosphate + 467 ADP + 467 GDP + 4 tRNA(Tyr) + 12 tRNA(Ala) + 10 tRNA(Arg) + 8 tRNA(Asn) + 5 tRNA(Cys) + 10 tRNA(Gln) + 21 tRNA(Gly) + 2 tRNA(His) + 14 tRNA(Ile) + 16 tRNA(Leu) + 17 tRNA(Lys) + 6 tRNA(Met) + 6 tRNA(Phe) + 9 tRNA(Pro) + 23 tRNA(Ser) + 12 tRNA(Thr) + 3 tRNA(Trp) + 29 tRNA(Val) + 13 tRNA(Asp) + 13 tRNA (Glu) + PAS_chr1-1_0275_peptide  (cytoplasm)

1489. PAS_chr1-1_0275 folding into c (PAS_chr1-1_0275_folding_c)
   PAS_chr1-1_0275_peptide → PAS_chr1-1_0275_folding  (cytoplasm)

1490. SPODM_no_2_fwd_complex_formation
   PAS_chr1-1_0275_folding → SPODM_no_2_fwd_complex  (cytoplasm)

1491. SPODMm_no_4_fwd_complex_formation
   PAS_chr1-1_0275_folding → SPODMm_no_4_fwd_complex  (cytoplasm)

1492. PAS_chr1-1_0275 Misfolding (PAS_chr1-1_0275_misfold_c)
   PAS_chr1-1_0275_folding → PAS_chr1-1_0275_misfolding  (cytoplasm)

1493. PAS_chr1-1_0275 Misfolding (PAS_chr1-1_0275_degradation_misfolding_c)
   PAS_chr1-1_0275_misfolding → PAS_chr1-1_0275_subunit  (cytoplasm)

1494. r_PAS_chr1-1_0275_subunit_degradation
   301 H2O + 301 ATP + PAS_chr1-1_0275_subunit → 301 H+ + 301 Phosphate + 10 L-Glutamine + 13 L-Glutamate + 301 ADP + 6 L-Methionine + 23 L-Serine + 12 L-Alanine + 13 L-Aspartate + 21 Glycine + 8 L-Asparagine + 10 L-Arginine + 3 L-Tryptophan + 6 L-Phenylalanine + 17 L-Lysine + 4 L-Tyrosine + 12 L-Threonine + 5 L-Cysteine + 16 L-Leucine + 2 L-Histidine + 29 L-Valine + 9 L-Proline + 14 L-Isoleucine  (cytoplasm)

1495. r_PAS_chr1-1_0277_peptide_translation
   1162 H2O + 581 ATP + 581 GTP + 7 L-Tyrosyl-tRNA(Tyr) + 19 L-Alanyl-tRNA(Ala) + 11 L-Arginyl-tRNA(Arg) + 11 L-Asparaginyl-tRNA(Asn) + 3 L-Cysteinyl-tRNA(Cys) + 4 L-Glutaminyl-tRNA(Gln) + 15 Glycyl-tRNA(Gly) + 6 L-Histidyl-tRNA(His) + 17 L-Isoleucyl-tRNA(Ile) + 27 L-Leucyl-tRNA(Leu) + 28 L-Lysine-tRNA (Lys) + 4 L-Methionyl-tRNA (Met) + 12 L-Phenylalanyl-tRNA(Phe) + 18 L-Prolyl-tRNA(Pro) + 17 L-Seryl-tRNA(Ser) + 20 L-Threonyl-tRNA(Thr) + 4 L-Tryptophanyl-tRNA(Trp) + 26 L-Valyl-tRNA(Val) + 21 L-Aspartyl-tRNA(Asp) + 20 L-Glutamyl-tRNA(Glu) → 1162 H+ + 1162 Phosphate + 581 ADP + 581 GDP + 7 tRNA(Tyr) + 19 tRNA(Ala) + 11 tRNA(Arg) + 11 tRNA(Asn) + 3 tRNA(Cys) + 4 tRNA(Gln) + 15 tRNA(Gly) + 6 tRNA(His) + 17 tRNA(Ile) + 27 tRNA(Leu) + 28 tRNA(Lys) + 4 tRNA(Met) + 12 tRNA(Phe) + 18 tRNA(Pro) + 17 tRNA(Ser) + 20 tRNA(Thr) + 4 tRNA(Trp) + 26 tRNA(Val) + 21 tRNA(Asp) + 20 tRNA (Glu) + PAS_chr1-1_0277_peptide  (cytoplasm)

1496. PAS_chr1-1_0277 folding into c (PAS_chr1-1_0277_folding_c)
   PAS_chr1-1_0277_peptide → PAS_chr1-1_0277_folding  (cytoplasm)

1497. PGL_no_1_fwd_complex_formation
   PAS_chr1-1_0277_folding → PGL_no_1_fwd_complex  (cytoplasm)

1498. PAS_chr1-1_0277 Misfolding (PAS_chr1-1_0277_misfold_c)
   PAS_chr1-1_0277_folding → PAS_chr1-1_0277_misfolding  (cytoplasm)

1499. PAS_chr1-1_0277 Misfolding (PAS_chr1-1_0277_degradation_misfolding_c)
   PAS_chr1-1_0277_misfolding → PAS_chr1-1_0277_subunit  (cytoplasm)

1500. r_PAS_chr1-1_0277_subunit_degradation
   375 H2O + 375 ATP + PAS_chr1-1_0277_subunit → 375 H+ + 375 Phosphate + 4 L-Glutamine + 20 L-Glutamate + 375 ADP + 4 L-Methionine + 17 L-Serine + 19 L-Alanine + 21 L-Aspartate + 15 Glycine + 11 L-Asparagine + 11 L-Arginine + 4 L-Tryptophan + 12 L-Phenylalanine + 28 L-Lysine + 7 L-Tyrosine + 20 L-Threonine + 3 L-Cysteine + 27 L-Leucine + 6 L-Histidine + 26 L-Valine + 18 L-Proline + 17 L-Isoleucine  (cytoplasm)

1501. r_PAS_chr1-1_0280_peptide_translation
   2474 H2O + 1237 ATP + 1237 GTP + 25 L-Tyrosyl-tRNA(Tyr) + 33 L-Alanyl-tRNA(Ala) + 22 L-Arginyl-tRNA(Arg) + 28 L-Asparaginyl-tRNA(Asn) + 9 L-Cysteinyl-tRNA(Cys) + 22 L-Glutaminyl-tRNA(Gln) + 40 Glycyl-tRNA(Gly) + 12 L-Histidyl-tRNA(His) + 35 L-Isoleucyl-tRNA(Ile) + 56 L-Leucyl-tRNA(Leu) + 47 L-Lysine-tRNA (Lys) + 8 L-Methionyl-tRNA (Met) + 26 L-Phenylalanyl-tRNA(Phe) + 25 L-Prolyl-tRNA(Pro) + 60 L-Seryl-tRNA(Ser) + 31 L-Threonyl-tRNA(Thr) + 9 L-Tryptophanyl-tRNA(Trp) + 41 L-Valyl-tRNA(Val) + 41 L-Aspartyl-tRNA(Asp) + 48 L-Glutamyl-tRNA(Glu) → 2474 H+ + 2474 Phosphate + 1237 ADP + 1237 GDP + 25 tRNA(Tyr) + 33 tRNA(Ala) + 22 tRNA(Arg) + 28 tRNA(Asn) + 9 tRNA(Cys) + 22 tRNA(Gln) + 40 tRNA(Gly) + 12 tRNA(His) + 35 tRNA(Ile) + 56 tRNA(Leu) + 47 tRNA(Lys) + 8 tRNA(Met) + 26 tRNA(Phe) + 25 tRNA(Pro) + 60 tRNA(Ser) + 31 tRNA(Thr) + 9 tRNA(Trp) + 41 tRNA(Val) + 41 tRNA(Asp) + 48 tRNA (Glu) + PAS_chr1-1_0280_peptide  (cytoplasm)

1502. PAS_chr1-1_0280 folding into c (PAS_chr1-1_0280_folding_c)
   PAS_chr1-1_0280_peptide → PAS_chr1-1_0280_folding  (cytoplasm)

1503. XYLK_no_1_fwd_complex_formation
   PAS_chr1-1_0280_folding → XYLK_no_1_fwd_complex  (cytoplasm)

1504. PAS_chr1-1_0280 Misfolding (PAS_chr1-1_0280_misfold_c)
   PAS_chr1-1_0280_folding → PAS_chr1-1_0280_misfolding  (cytoplasm)

1505. PAS_chr1-1_0280 Misfolding (PAS_chr1-1_0280_degradation_misfolding_c)
   PAS_chr1-1_0280_misfolding → PAS_chr1-1_0280_subunit  (cytoplasm)

1506. r_PAS_chr1-1_0280_subunit_degradation
   802 H2O + 802 ATP + PAS_chr1-1_0280_subunit → 802 H+ + 802 Phosphate + 22 L-Glutamine + 48 L-Glutamate + 802 ADP + 8 L-Methionine + 60 L-Serine + 33 L-Alanine + 41 L-Aspartate + 40 Glycine + 28 L-Asparagine + 22 L-Arginine + 9 L-Tryptophan + 26 L-Phenylalanine + 47 L-Lysine + 25 L-Tyrosine + 31 L-Threonine + 9 L-Cysteine + 56 L-Leucine + 12 L-Histidine + 41 L-Valine + 25 L-Proline + 35 L-Isoleucine  (cytoplasm)

1507. r_PAS_chr1-1_0282_peptide_translation
   3474 H2O + 1737 ATP + 1737 GTP + 40 L-Tyrosyl-tRNA(Tyr) + 79 L-Alanyl-tRNA(Ala) + 40 L-Arginyl-tRNA(Arg) + 52 L-Asparaginyl-tRNA(Asn) + 12 L-Cysteinyl-tRNA(Cys) + 35 L-Glutaminyl-tRNA(Gln) + 46 Glycyl-tRNA(Gly) + 21 L-Histidyl-tRNA(His) + 61 L-Isoleucyl-tRNA(Ile) + 69 L-Leucyl-tRNA(Leu) + 49 L-Lysine-tRNA (Lys) + 21 L-Methionyl-tRNA (Met) + 31 L-Phenylalanyl-tRNA(Phe) + 39 L-Prolyl-tRNA(Pro) + 55 L-Seryl-tRNA(Ser) + 55 L-Threonyl-tRNA(Thr) + 11 L-Tryptophanyl-tRNA(Trp) + 47 L-Valyl-tRNA(Val) + 45 L-Aspartyl-tRNA(Asp) + 60 L-Glutamyl-tRNA(Glu) → 3474 H+ + 3474 Phosphate + 1737 ADP + 1737 GDP + 40 tRNA(Tyr) + 79 tRNA(Ala) + 40 tRNA(Arg) + 52 tRNA(Asn) + 12 tRNA(Cys) + 35 tRNA(Gln) + 46 tRNA(Gly) + 21 tRNA(His) + 61 tRNA(Ile) + 69 tRNA(Leu) + 49 tRNA(Lys) + 21 tRNA(Met) + 31 tRNA(Phe) + 39 tRNA(Pro) + 55 tRNA(Ser) + 55 tRNA(Thr) + 11 tRNA(Trp) + 47 tRNA(Val) + 45 tRNA(Asp) + 60 tRNA (Glu) + PAS_chr1-1_0282_peptide  (cytoplasm)

1508. PAS_chr1-1_0282 folding into c (PAS_chr1-1_0282_folding_c)
   PAS_chr1-1_0282_peptide → PAS_chr1-1_0282_folding  (cytoplasm)

1509. RNDR1n_no_2_fwd_complex_formation
   PAS_chr4_0197_folding + PAS_chr1-1_0282_folding → RNDR1n_no_2_fwd_complex  (cytoplasm)

1510. RNDR2n_no_2_fwd_complex_formation
   PAS_chr4_0197_folding + PAS_chr1-1_0282_folding → RNDR2n_no_2_fwd_complex  (cytoplasm)

1511. RNDR3n_no_2_fwd_complex_formation
   PAS_chr4_0197_folding + PAS_chr1-1_0282_folding → RNDR3n_no_2_fwd_complex  (cytoplasm)

1512. RNDR4n_no_2_fwd_complex_formation
   PAS_chr4_0197_folding + PAS_chr1-1_0282_folding → RNDR4n_no_2_fwd_complex  (cytoplasm)

1513. RNDR1_no_1_fwd_complex_formation
   PAS_chr4_0197_folding + PAS_chr1-1_0282_folding → RNDR1_no_1_fwd_complex  (cytoplasm)

1514. RNDR1_no_3_fwd_complex_formation
   PAS_chr1-1_0282_folding → RNDR1_no_3_fwd_complex  (cytoplasm)

1515. RNDR2_no_1_fwd_complex_formation
   PAS_chr4_0197_folding + PAS_chr1-1_0282_folding → RNDR2_no_1_fwd_complex  (cytoplasm)

1516. RNDR2_no_3_fwd_complex_formation
   PAS_chr1-1_0282_folding → RNDR2_no_3_fwd_complex  (cytoplasm)

1517. RNDR3_no_2_fwd_complex_formation
   PAS_chr4_0197_folding + PAS_chr1-1_0282_folding → RNDR3_no_2_fwd_complex  (cytoplasm)

1518. RNDR4_no_2_fwd_complex_formation
   PAS_chr4_0197_folding + PAS_chr1-1_0282_folding → RNDR4_no_2_fwd_complex  (cytoplasm)

1519. PAS_chr1-1_0282 Misfolding (PAS_chr1-1_0282_misfold_c)
   PAS_chr1-1_0282_folding → PAS_chr1-1_0282_misfolding  (cytoplasm)

1520. PAS_chr1-1_0282 Misfolding (PAS_chr1-1_0282_degradation_misfolding_c)
   PAS_chr1-1_0282_misfolding → PAS_chr1-1_0282_subunit  (cytoplasm)

1521. r_PAS_chr1-1_0282_subunit_degradation
   1127 H2O + 1127 ATP + PAS_chr1-1_0282_subunit → 1127 H+ + 1127 Phosphate + 35 L-Glutamine + 60 L-Glutamate + 1127 ADP + 21 L-Methionine + 55 L-Serine + 79 L-Alanine + 45 L-Aspartate + 46 Glycine + 52 L-Asparagine + 40 L-Arginine + 11 L-Tryptophan + 31 L-Phenylalanine + 49 L-Lysine + 40 L-Tyrosine + 55 L-Threonine + 12 L-Cysteine + 69 L-Leucine + 21 L-Histidine + 47 L-Valine + 39 L-Proline + 61 L-Isoleucine  (cytoplasm)

1522. phosphoglycerate kinase (PGK_no_1_rvs)
   ADP + 3-Phospho-D-glyceroyl phosphate → ATP + 3-Phospho-D-glycerate  (cytoplasm)
   Genes: PAS_chr1-4_0292

1523. phosphoglycerate dehydrogenase (PGCD_no_1_fwd)
   NAD+ + 3-Phospho-D-glycerate → H+ + NADH + 3-Phosphohydroxypyruvate  (cytoplasm)
   Genes: PAS_chr2-1_0657

1524. phosphoglycerate kinase (PGK_no_1_fwd)
   ATP + 3-Phospho-D-glycerate → ADP + 3-Phospho-D-glyceroyl phosphate  (cytoplasm)
   Genes: PAS_chr1-4_0292

1525. phosphoglycerate mutase (PGM_no_1_rvs)
   3-Phospho-D-glycerate → 2-Phospho-D-glycerate  (cytoplasm)
   Genes: PAS_chr3_0826

1526. enolase (ENO_no_1_fwd)
   2-Phospho-D-glycerate → H2O + Phosphoenolpyruvate  (cytoplasm)
   Genes: PAS_chr3_0082

1527. enolase (ENO_no_1_rvs)
   H2O + Phosphoenolpyruvate → 2-Phospho-D-glycerate  (cytoplasm)
   Genes: PAS_chr3_0082

1528. phosphoglycerate mutase (PGM_no_1_fwd)
   2-Phospho-D-glycerate → 3-Phospho-D-glycerate  (cytoplasm)
   Genes: PAS_chr3_0826

1529. phosphoglycerate mutase (PGM_no_2_rvs)
   3-Phospho-D-glycerate → 2-Phospho-D-glycerate  (cytoplasm)
   Genes: PAS_chr1-1_0427

1530. phosphoglycerate mutase (PGM_no_2_fwd)
   2-Phospho-D-glycerate → 3-Phospho-D-glycerate  (cytoplasm)
   Genes: PAS_chr1-1_0427

1531. phosphoglycerate mutase (PGM_no_3_rvs)
   3-Phospho-D-glycerate → 2-Phospho-D-glycerate  (cytoplasm)
   Genes: PAS_chr2-2_0177

1532. phosphoglycerate mutase (PGM_no_3_fwd)
   2-Phospho-D-glycerate → 3-Phospho-D-glycerate  (cytoplasm)
   Genes: PAS_chr2-2_0177

1533. phosphoglycerate mutase (PGM_no_4_rvs)
   3-Phospho-D-glycerate → 2-Phospho-D-glycerate  (cytoplasm)
   Genes: PAS_chr3_0693

1534. phosphoglycerate mutase (PGM_no_4_fwd)
   2-Phospho-D-glycerate → 3-Phospho-D-glycerate  (cytoplasm)
   Genes: PAS_chr3_0693

1535. pyruvate kinase (PYK_no_1_fwd)
   H+ + ADP + Phosphoenolpyruvate → ATP + Pyruvate  (cytoplasm)
   Genes: PAS_chr2-1_0769

1536. N-Formyl-L-kynurenine amidohydrolase (FKYNH_no_1_fwd)
   H2O + L-Formylkynurenine → H+ + Formate + L-Kynurenine  (cytoplasm)
   Genes: PAS_chr3_1132

1537. kynureninase (KYN_no_1_fwd)
   H2O + L-Kynurenine → H+ + L-Alanine + Anthranilate  (cytoplasm)
   Genes: PAS_chr3_1194

1538. kynurenine 3-monooxygenase (KYN3OX_no_1_fwd)
   H+ + Oxygen + NADPH + L-Kynurenine → H2O + NADP + 3-Hydroxy-L-kynurenine  (cytoplasm)
   Genes: PAS_chr4_0830

1539. 3-Hydroxy-L-kynurenine hydrolase (HKYNH_no_1_fwd)
   H2O + 3-Hydroxy-L-kynurenine → L-Alanine + 3-Hydroxyanthranilate  (cytoplasm)
   Genes: PAS_chr3_1194

1540. 3-hydroxyanthranilate 3,4-dioxygenase (3HAO_no_1_fwd)
   Oxygen + 3-Hydroxyanthranilate → H+ + 2-Amino-3-carboxymuconate semialdehyde  (cytoplasm)
   Genes: PAS_chr2-2_0311

1541. homoserine dehydrogenase (NADP), irreversible (HSDyi_no_1_fwd)
   H+ + NADPH + L-Aspartate 4-semialdehyde → NADP + L-Homoserine  (cytoplasm)
   Genes: PAS_chr1-4_0049

1542. fumarase (FUM_no_1_fwd)
   H2O + Fumarate → L-Malate  (cytoplasm)
   Genes: PAS_chr3_0647

1543. phosphoserine phosphatase (L-serine) (PSP_L_no_1_fwd)
   H2O + O-Phospho-L-serine → Phosphate + L-Serine  (cytoplasm)
   Genes: PAS_chr4_0285

1544. chorismate mutase (CHORM_no_1_fwd)
   chorismate → Prephenate  (cytoplasm)
   Genes: PAS_chr4_0437

1545. prephenate dehydrogenase (NADP) (PPND2_no_1_fwd)
   NADP + Prephenate → CO2 + NADPH + 3-(4-Hydroxyphenyl)pyruvate  (cytoplasm)
   Genes: PAS_chr2-2_0317

1546. prephenate dehydratase (PPNDH_no_1_fwd)
   H+ + Prephenate → H2O + CO2 + Phenylpyruvate  (cytoplasm)
   Genes: PAS_chr4_0437

1547. chorismate mutase (CHORM_no_2_fwd)
   chorismate → Prephenate  (cytoplasm)
   Genes: PAS_chr4_0050

1548. Chorismate pyruvate lyase (CHRPL_no_1_fwd)
   chorismate → Pyruvate + 4-Hydroxybenzoate  (cytoplasm)
   Genes: PAS_chr2-2_0075

1549. Chorismate pyruvate lyase (CHRPL_no_2_fwd)
   chorismate → Pyruvate + 4-Hydroxybenzoate  (cytoplasm)
   Genes: PAS_chr3_0962

1550. trans-aconitate 3-methyltransferase (ACON3MT_no_1_fwd)
   S-Adenosyl-L-methionine + trans-Aconitate → S-Adenosyl-L-homocysteine + E-3-carboxyl-2-pentenedioate 5-methyl ester  (cytoplasm)
   Genes: PAS_chr3_0330

1551. histone-lysine N-methyltransferase, nuclear (LYSMTF1n_no_1_fwd)
   S-Adenosyl-L-methionine + Protein lysine → S-Adenosyl-L-homocysteine + Protein N6-methyl-L-lysine  (cytoplasm)
   Genes: PAS_chr1-4_0287

1552. histone-lysine N-methyltransferase, nuclear (LYSMTF2n_no_1_fwd)
   S-Adenosyl-L-methionine + Protein N6-methyl-L-lysine → S-Adenosyl-L-homocysteine + Protein N6,N6-dimethyl-L-lysine  (cytoplasm)
   Genes: PAS_chr2-2_0494

1553. histone-lysine N-methyltransferase, nuclear (LYSMTF3n_no_1_fwd)
   S-Adenosyl-L-methionine + Protein N6,N6-dimethyl-L-lysine → S-Adenosyl-L-homocysteine + Protein N6,N6,N6-trimethyl-L-lysine  (cytoplasm)
   Genes: PAS_chr2-2_0494

1554. Hydrolases (NTMELYSH_no_1_fwd)
   2 H2O + Protein N6,N6,N6-trimethyl-L-lysine → N6,N6,N6-Trimethyl-L-lysine + 2 Protein  (cytoplasm)
   Genes: PAS_chr1-4_0187

1555. Hydrolases (NTMELYSH_no_2_fwd)
   2 H2O + Protein N6,N6,N6-trimethyl-L-lysine → N6,N6,N6-Trimethyl-L-lysine + 2 Protein  (cytoplasm)
   Genes: PAS_chr4_0874

1556. histone-lysine N-methyltransferase, nuclear (LYSMTF3n_no_2_fwd)
   S-Adenosyl-L-methionine + Protein N6,N6-dimethyl-L-lysine → S-Adenosyl-L-homocysteine + Protein N6,N6,N6-trimethyl-L-lysine  (cytoplasm)
   Genes: PAS_chr3_1133

1557. histone-lysine N-methyltransferase, nuclear (LYSMTF2n_no_2_fwd)
   S-Adenosyl-L-methionine + Protein N6-methyl-L-lysine → S-Adenosyl-L-homocysteine + Protein N6,N6-dimethyl-L-lysine  (cytoplasm)
   Genes: PAS_chr3_1133

1558. histone-lysine N-methyltransferase, nuclear (LYSMTF1n_no_2_fwd)
   S-Adenosyl-L-methionine + Protein lysine → S-Adenosyl-L-homocysteine + Protein N6-methyl-L-lysine  (cytoplasm)
   Genes: PAS_chr2-2_0494

1559. histone-lysine N-methyltransferase, nuclear (LYSMTF1n_no_3_fwd)
   S-Adenosyl-L-methionine + Protein lysine → S-Adenosyl-L-homocysteine + Protein N6-methyl-L-lysine  (cytoplasm)
   Genes: PAS_chr3_1133

1560. S-Adenosyl-L-methionine:tRNA guanine N2-methyltransferase (TRNAGUAMETc_no_1_fwd)
   S-Adenosyl-L-methionine + tRNA guanine → S-Adenosyl-L-homocysteine + tRNA containing N2-methylguanine  (cytoplasm)
   Genes: PAS_chr2-1_0090

1561. adenosylmethionine decarboxylase (ADMDC_no_1_fwd)
   H+ + S-Adenosyl-L-methionine → CO2 + S-Adenosylmethioninamine  (cytoplasm)
   Genes: PAS_chr2-1_0202

1562. S-adenosylmethioninamine:cadaverine 3-aminopropyltransferase (APCADVS_no_1_fwd)
   S-Adenosylmethioninamine + Cadaverine → H+ + 5-Methylthioadenosine + Aminopropylcadaverine  (cytoplasm)
   Genes: PAS_chr2-1_0885

1563. diphthine synthase (DIPS_no_1_fwd)
   S-Adenosyl-L-methionine + 2-(3-Carboxy-3-aminopropyl)-L-histidine → H+ + S-Adenosyl-L-homocysteine + 2-[3-Carboxy-3-(methylammonio)propyl]-L-histidine  (cytoplasm)
   Genes: PAS_chr2-1_0577

1564. S-adenosyl-methionine delta-24-sterol-c-methyltransferase (SAM24MT_no_1_fwd)
   S-Adenosyl-L-methionine + zymosterol → H+ + S-Adenosyl-L-homocysteine + fecosterol  (cytoplasm)
   Genes: PAS_chr3_0371

1565. Sterol composition (mmol/mmol) (STEROLS)
   0.0156 episterol + 0.9261 Ergosterol + 0.0156 fecosterol + 0.0049 Lanosterol + 0.0378 zymosterol → Sterols  (cytoplasm)

1566. Sterol composition (mmol/mmol)- Glycerol (STEROLS_glyc)
   0.0156 episterol + 0.9261 Ergosterol + 0.0156 fecosterol + 0.0048 Lanosterol + 0.0377 zymosterol → Sterols  (cytoplasm) Closed in the default model.

1567. Sterol composition (mmol/mmol)- Methanol (STEROLS_meoh)
   0.0306 episterol + 0.8931 Ergosterol + 0.0183 fecosterol + 0.0201 Lanosterol + 0.0376 zymosterol → Sterols  (cytoplasm) Closed in the default model.

1568. C-8 sterol isomerase (C8STI_no_1_fwd)
   fecosterol → episterol  (cytoplasm)
   Genes: PAS_chr4_0198

1569. C-5 sterol desaturase (C5STDS_no_1_fwd)
   H+ + Oxygen + NADPH + episterol → 2 H2O + NADP + ergosta-5,7,24(28)-trienol  (cytoplasm)
   Genes: PAS_chr1-4_0367

1570. C-22 sterol desaturase (NAD) (C22STDSx_no_1_fwd)
   H+ + Oxygen + NADH + ergosta-5,7,24(28)-trienol → 2 H2O + NAD+ + Ergosta-5,7,22,24,(28)-tetraen-3beta-ol  (cytoplasm)
   Genes: PAS_chr4_0953

1571. C-22 sterol desaturase (NAD) (C22STDSx_no_2_fwd)
   H+ + Oxygen + NADH + ergosta-5,7,24(28)-trienol → 2 H2O + NAD+ + Ergosta-5,7,22,24,(28)-tetraen-3beta-ol  (cytoplasm)
   Genes: PAS_chr3_0507

1572. C-22 sterol desaturase (NAD) (C22STDSx_no_3_fwd)
   H+ + Oxygen + NADH + ergosta-5,7,24(28)-trienol → 2 H2O + NAD+ + Ergosta-5,7,22,24,(28)-tetraen-3beta-ol  (cytoplasm)
   Genes: PAS_chr4_0737

1573. C-22 sterol desaturase (NAD) (C22STDSx_no_4_fwd)
   H+ + Oxygen + NADH + ergosta-5,7,24(28)-trienol → 2 H2O + NAD+ + Ergosta-5,7,22,24,(28)-tetraen-3beta-ol  (cytoplasm)
   Genes: PAS_chr4_0149

1574. C-22 sterol desaturase (NADP) (C22STDS_no_1_fwd)
   H+ + Oxygen + NADPH + ergosta-5,7,24(28)-trienol → 2 H2O + NADP + Ergosta-5,7,22,24,(28)-tetraen-3beta-ol  (cytoplasm)
   Genes: PAS_chr4_0806

1575. C-22 sterol desaturase (NADP) (C22STDS_no_2_fwd)
   H+ + Oxygen + NADPH + ergosta-5,7,24(28)-trienol → 2 H2O + NADP + Ergosta-5,7,22,24,(28)-tetraen-3beta-ol  (cytoplasm)
   Genes: PAS_chr3_0507

1576. Acyl-CoA:episterol acyltransferase, yeast-specific (EPISTAT_PP_no_1_fwd)
   Average acyl-CoA + episterol → CoA + episterol ester, yeast-specific  (cytoplasm)
   Genes: PAS_chr3_0467

1577. Steryl ester composition (mmol/mmol) (STERYLEST)
   0.0156 episterol ester, yeast-specific + 0.9261 ergosterol ester, yeast-specific + 0.0156 fecosterol ester, yeast-specific + 0.0049 lanosterol ester, yeast-specific + 0.0378 zymosterol ester, yeast-specific → Steryl Ester  (cytoplasm)